SRR9220342.asm1 (Gibbons-Lab/2021_microbiome_course_data): Transport, Outer Membrane Porin (part 2 of 2)
Organism: an organism or community that the file does not name
282 reactions and 14 genes.
The model file names no subsystems; reactions are grouped by the subsystem or pathway that their identifiers have in BiGG, VMH, KEGG or MetaCyc, so a group may be only a fragment of its pathway.

reaction | equation | compartment | EC | gene rule | PMID
GLYBtex: Glycine betaine transport via diffusion (extracellular to periplasm) | Glycine betaine [extracellular space] <=> Glycine betaine [periplasm] | several | - | k141_110_69 or k141_187_10 or k141_200_27 or k141_243_40 or k141_31_101 | -
GLYC2Ptex: Glycerol-2-phosphate transport via diffusion (extracellular to periplasm) | Glycerol 2-phosphate [extracellular space] <=> Glycerol 2-phosphate [periplasm] | several | - | k141_110_69 or k141_187_10 or k141_200_27 or k141_243_40 or k141_31_101 | -
GLYC3Ptex: Glycerol-3-phosphate transport via diffusion (extracellular to periplasm) | Glycerol 3-phosphate [extracellular space] <=> Glycerol 3-phosphate [periplasm] | several | - | k141_110_69 or k141_187_10 or k141_200_27 or k141_243_40 or k141_31_101 | -
GLYCAtex: D-glycerate transport via diffusion (extracellular to periplasm) | (R)-Glycerate [extracellular space] <=> (R)-Glycerate [periplasm] | several | - | k141_110_69 or k141_187_10 or k141_200_27 or k141_243_40 or k141_31_101 | -
GLYCLTtex: Glycolate transport via diffusion (extracellular to periplasm) | Glycolate [extracellular space] <=> Glycolate [periplasm] | several | - | k141_110_69 or k141_187_10 or k141_200_27 or k141_243_40 or k141_31_101 | -
GLYCtex: Glycerol transport via diffusion (extracellular to periplasm) | Glycerol [extracellular space] <=> Glycerol [periplasm] | several | - | k141_110_69 or k141_187_10 or k141_200_27 or k141_243_40 or k141_31_101 | -
GLYtex: Glycine transport via diffusion (extracellular to periplasm) | Glycine [extracellular space] <=> Glycine [periplasm] | several | - | k141_110_69 or k141_187_10 or k141_200_27 or k141_243_40 or k141_31_101 | -
GMPtex: GMP transport via diffusion (extracellular to periplasm) | GMP [extracellular space] <=> GMP [periplasm] | several | - | k141_110_69 or k141_187_10 or k141_200_27 or k141_243_40 or k141_31_101 | -
GSNtex: Guanosine transport via diffusion (extracellular to periplasm) | Guanosine [extracellular space] <=> Guanosine [periplasm] | several | - | k141_110_69 or k141_187_10 or k141_200_27 or k141_243_40 or k141_31_101 | -
GTHRDtex: Glutathione transport via diffusion (extracellular to periplasm) | Reduced glutathione [extracellular space] <=> Reduced glutathione [periplasm] | several | - | k141_110_69 or k141_187_10 or k141_200_27 or k141_243_40 or k141_31_101 | -
GTPtex: GTP transport via diffusion (extracellular to periplasm) | GTP [extracellular space] <=> GTP [periplasm] | several | - | k141_110_69 or k141_187_10 or k141_200_27 or k141_243_40 or k141_31_101 | -
H2O2tex: Hydrogen peroxide transport via diffusion (external) | Hydrogen peroxide [extracellular space] <=> Hydrogen peroxide [periplasm] | several | - | k141_110_69 or k141_187_10 or k141_200_27 or k141_243_40 or k141_31_101 (can also be spontaneous) | -
H2Otex: H2O transport via diffusion (extracellular to periplasm) | H2O [extracellular space] <=> H2O [periplasm] | several | - | k141_110_41 or k141_110_69 or k141_148_4 or k141_187_10 or k141_200_27 or k141_243_40 or k141_31_101 or k141_31_75 (can also be spontaneous) | -
H2Stex: H2s transport via diffusion (extracellular to periplasm) | Hydrogen sulfide [extracellular space] <=> Hydrogen sulfide [periplasm] | several | - | k141_110_69 or k141_187_10 or k141_200_27 or k141_243_40 or k141_31_101 | -
H2tex: Hydrogen transport via diffusion (extracellular to periplasm) | Hydrogen [extracellular space] <=> Hydrogen [periplasm] | several | - | k141_110_69 or k141_187_10 or k141_200_27 or k141_243_40 or k141_31_101 or (k141_10_36 and k141_110_26) | -
HCINNMtex: 3-hydroxycinnamic acid transport via diffusion (extracellular to periplasm) | 3-hydroxycinnamic acid [extracellular space] <=> 3-hydroxycinnamic acid [periplasm] | several | - | k141_110_69 or k141_187_10 or k141_200_27 or k141_243_40 or k141_31_101 | -
HG2tex: Mercury (Hg+2) transport via diffusion (extracellular to periplasm) | Mercury charged 2 [extracellular space] <=> Mercury charged 2 [periplasm] | several | - | k141_110_69 or k141_187_10 or k141_200_27 or k141_243_40 or k141_31_101 | -
HIStex: L-histidine transport via diffusion (extracellular to periplasm) | L-Histidine [extracellular space] <=> L-Histidine [periplasm] | several | - | k141_110_69 or k141_187_10 or k141_200_27 or k141_243_40 or k141_31_101 | -
HOMtex: L-homoserine transport via diffusion (extracellular to periplasm) | L-Homoserine [extracellular space] <=> L-Homoserine [periplasm] | several | - | k141_110_69 or k141_187_10 or k141_200_27 or k141_243_40 or k141_31_101 | -
HPPPNtex: 3-(3-hydroxyphenyl)propionate transport via diffusion (extracellular to periplasm) | 3-(3-hydroxy-phenyl)propionate [extracellular space] <=> 3-(3-hydroxy-phenyl)propionate [periplasm] | several | - | k141_110_69 or k141_187_10 or k141_200_27 or k141_243_40 or k141_31_101 | -
HXAtex: Hexanoate transport via diffusion (extracellular to periplasm) | Hexanoate (n-C6:0) [extracellular space] <=> Hexanoate (n-C6:0) [periplasm] | several | - | k141_110_69 or k141_187_10 or k141_200_27 or k141_243_40 or k141_31_101 | -
HYXNtex: Hypoxanthine transport via diffusion (extracellular to periplasm) | Hypoxanthine [extracellular space] <=> Hypoxanthine [periplasm] | several | - | k141_110_69 or k141_187_10 or k141_200_27 or k141_243_40 or k141_31_101 | -
Htex: Proton transport via diffusion (extracellular to periplasm) | H+ [extracellular space] <=> H+ [periplasm] | several | - | k141_110_69 or k141_187_10 or k141_200_27 or k141_243_40 or k141_31_101 | -
ICITtex: Citrate transport via diffusion extracellular to periplasm | Isocitrate [extracellular space] <=> Isocitrate [periplasm] | several | - | k141_110_69 or k141_200_27 or k141_243_40 or k141_31_101 | -
IDONtex: L-idonate transport via diffusion (extracellular to periplasm) | L-Idonate [extracellular space] <=> L-Idonate [periplasm] | several | - | k141_110_69 or k141_187_10 or k141_200_27 or k141_243_40 or k141_31_101 | -
ILEtex: L-isoleucine transport via diffusion (extracellular to periplasm) | L-Isoleucine [extracellular space] <=> L-Isoleucine [periplasm] | several | - | k141_110_69 or k141_187_10 or k141_200_27 or k141_243_40 or k141_31_101 | -
IMPtex: IMP transport via diffusion (extracellular to periplasm) | IMP [extracellular space] <=> IMP [periplasm] | several | - | k141_110_69 or k141_187_10 or k141_200_27 or k141_243_40 or k141_31_101 | -
INDOLEtex: Indole transport via diffusion (extracellular to periplasm) | Indole [extracellular space] <=> Indole [periplasm] | several | - | k141_110_69 or k141_187_10 or k141_200_27 or k141_243_40 or k141_31_101 | -
INSTtex: Inositol transport via diffusion (extracellular to periplasm) | Myo-Inositol [extracellular space] <=> Myo-Inositol [periplasm] | several | - | k141_110_69 or k141_187_10 or k141_200_27 or k141_243_40 or k141_31_101 | -
ISETACtex: Isethionate transport via diffusion (extracellular to periplasm) | Isethionic acid [extracellular space] <=> Isethionic acid [periplasm] | several | - | k141_110_69 or k141_187_10 or k141_200_27 or k141_243_40 or k141_31_101 | -
Ktex: Potassium transport via diffusion (extracellular to periplasm) | Potassium [extracellular space] <=> Potassium [periplasm] | several | - | k141_110_69 or k141_187_10 or k141_200_27 or k141_243_40 or k141_31_101 | -
LALADGLUtex: L-alanyl-D-glutamate transport via diffusion (extracellular to periplasm) | L-alanine-D-glutamate [extracellular space] <=> L-alanine-D-glutamate [periplasm] | several | - | k141_110_69 or k141_200_27 or k141_243_40 or k141_31_101 | -
LALALGLUtex: L-alanyl-L-glutamate transport via diffusion (extracellular to periplasm) | L-alanine-L-glutamate [extracellular space] <=> L-alanine-L-glutamate [periplasm] | several | - | k141_110_69 or k141_200_27 or k141_243_40 or k141_31_101 | -
LCTStex: Lactose transport via diffusion (extracellular to periplasm) | Lactose [extracellular space] <=> Lactose [periplasm] | several | - | k141_110_69 or k141_187_10 or k141_200_27 or k141_243_40 or k141_31_101 | -
LEUtex: L-leucine transport via diffusion (extracellular to periplasm) | L-Leucine [extracellular space] <=> L-Leucine [periplasm] | several | - | k141_110_69 or k141_187_10 or k141_200_27 or k141_243_40 or k141_31_101 | -
LIPOtex: Lipoate transport via diffusion (extracellular to periplasm) | Lipoate [extracellular space] <=> Lipoate [periplasm] | several | - | k141_110_69 or k141_200_27 or k141_243_40 or k141_31_101 | -
LYStex: L-lysine transport via diffusion (extracellular to periplasm) | L-Lysine [extracellular space] <=> L-Lysine [periplasm] | several | - | k141_110_69 or k141_187_10 or k141_200_27 or k141_243_40 or k141_31_101 | -
LYXtex: L-Lyxose transport via diffusion (extracellular to periplasm) | L-Lyxose [extracellular space] <=> L-Lyxose [periplasm] | several | - | k141_110_69 or k141_187_10 or k141_200_27 or k141_243_40 or k141_31_101 | -
L_LACtex: L-lactate transport via diffusion (extracellular to periplasm) | L-Lactate [extracellular space] <=> L-Lactate [periplasm] | several | - | k141_110_69 or k141_187_10 or k141_200_27 or k141_243_40 or k141_31_101 | -
MALDtex: D-Malate transport via diffusion (extracellular to periplasm) | D-Malate [extracellular space] <=> D-Malate [periplasm] | several | - | k141_110_69 or k141_187_10 or k141_200_27 or k141_243_40 or k141_31_101 | -
MALtex: Malate transport via diffusion (extracellular to periplasm) | L-Malate [extracellular space] <=> L-Malate [periplasm] | several | - | k141_110_69 or k141_187_10 or k141_200_27 or k141_243_40 or k141_31_101 | -
MAN6Ptex: Mannose 6-phosphate transport via diffusion (extracellular to periplasm) | D-Mannose 6-phosphate [extracellular space] <=> D-Mannose 6-phosphate [periplasm] | several | - | k141_110_69 or k141_187_10 or k141_200_27 or k141_243_40 or k141_31_101 | -
MANGLYCtex: 2-O-alpha-mannosyl-D-glycerate transport via diffusion (extracellular to periplasm) | 2(alpha-D-Mannosyl)-D-glycerate [extracellular space] <=> 2(alpha-D-Mannosyl)-D-glycerate [periplasm] | several | - | k141_110_69 or k141_187_10 or k141_200_27 or k141_243_40 or k141_31_101 | -
MANtex: D-mannose transport via diffusion (extracellular to periplasm) | D-Mannose [extracellular space] <=> D-Mannose [periplasm] | several | - | k141_110_69 or k141_187_10 or k141_200_27 or k141_243_40 or k141_31_101 | -
MELIBtex: Melibiose transport via diffusion (extracellular to periplasm) | Melibiose [extracellular space] <=> Melibiose [periplasm] | several | - | k141_110_69 or k141_187_10 or k141_200_27 or k141_243_40 or k141_31_101 | -
MEOHtex: Methanol transport via diffusion (extracellular to periplasm) | Methanol [extracellular space] <=> Methanol [periplasm] | several | - | k141_110_69 or k141_200_27 or k141_243_40 or k141_31_101 (can also be spontaneous) | -
METDtex: D-methionine transport via diffusion (extracellular to periplasm) | D-Methionine [extracellular space] <=> D-Methionine [periplasm] | several | - | k141_110_69 or k141_187_10 or k141_200_27 or k141_243_40 or k141_31_101 | -
METSOX1tex: L-methionine S-oxide diffusion (extracellular) | L-Methionine Sulfoxide [extracellular space] <=> L-Methionine Sulfoxide [periplasm] | several | - | k141_110_69 or k141_187_10 or k141_200_27 or k141_243_40 or k141_31_101 | -
METSOX2tex: L-methionine R-oxide diffusion (extracellular) | L-methionine-R-sulfoxide [extracellular space] <=> L-methionine-R-sulfoxide [periplasm] | several | - | k141_110_69 or k141_187_10 or k141_200_27 or k141_243_40 or k141_31_101 | -
METtex: L-methionine transport via diffusion (extracellular to periplasm) | L-Methionine [extracellular space] <=> L-Methionine [periplasm] | several | - | k141_110_69 or k141_187_10 or k141_200_27 or k141_243_40 or k141_31_101 | -
MG2tex: Magnesium (Mg+2) transport via diffusion (extracellular to periplasm) | Magnesium [extracellular space] <=> Magnesium [periplasm] | several | - | k141_110_69 or k141_187_10 or k141_200_27 or k141_243_40 or k141_31_101 | -
MMETtex: S-methyl-L-methionine transport via diffusion (extracellular to periplasm) | S-Methyl-L-methionine [extracellular space] <=> S-Methyl-L-methionine [periplasm] | several | - | k141_110_69 or k141_187_10 or k141_200_27 or k141_243_40 or k141_31_101 | -
MNLtex: Mannitol transport via diffusion (extracellular to periplasm) | D-Mannitol [extracellular space] <=> D-Mannitol [periplasm] | several | - | k141_110_69 or k141_187_10 or k141_200_27 or k141_243_40 or k141_31_101 | -
MNtex: Manganese (Mn+2) transport via diffusion (extracellular to periplasm) | Manganese [extracellular space] <=> Manganese [periplasm] | several | - | k141_110_69 or k141_187_10 or k141_200_27 or k141_243_40 or k141_31_101 | -
MOBDtex: Molybdate transport via diffusion (extracellular to periplasm) | Molybdate [extracellular space] <=> Molybdate [periplasm] | several | - | k141_110_69 or k141_187_10 or k141_200_27 or k141_243_40 or k141_31_101 | -
MSO3tex: Methanesulfonate transport via diffusion (extracellular to periplasm) | Methanesulfonate [extracellular space] <=> Methanesulfonate [periplasm] | several | - | k141_110_69 or k141_187_10 or k141_200_27 or k141_243_40 or k141_31_101 | -
N2Otex: Nitrious oxide transport via diffusion (extracellular to periplasm) | Nitrous oxide [extracellular space] <=> Nitrous oxide [periplasm] | several | - | k141_110_69 or k141_187_10 or k141_200_27 or k141_243_40 or k141_31_101 | -
NACtex: Nicotinic acid transport via diffusion (extracellular to periplasm) | Nicotinate [extracellular space] <=> Nicotinate [periplasm] | several | - | k141_110_69 or k141_187_10 or k141_200_27 or k141_243_40 or k141_31_101 | -
NAtex: Sodium transport via diffusion (extracellular to periplasm) | Sodium [extracellular space] <=> Sodium [periplasm] | several | - | k141_110_69 or k141_187_10 or k141_200_27 or k141_243_40 or k141_31_101 | -
NH4tex: Ammonia transport via diffusion (extracellular to periplasm) | Ammonium [extracellular space] <=> Ammonium [periplasm] | several | - | k141_110_69 or k141_187_10 or k141_200_27 or k141_243_40 or k141_31_101 (can also be spontaneous) | -
NI2tex: Nickel transport via diffusion (extracellular to periplasm) | Nickel [extracellular space] <=> Nickel [periplasm] | several | - | k141_110_69 or k141_187_10 or k141_200_27 or k141_243_40 or k141_31_101 | -
NMNtex: NMN transport via diffusion (extracellular to periplasm) | NMN [extracellular space] <=> NMN [periplasm] | several | - | k141_110_69 or k141_187_10 or k141_200_27 or k141_243_40 or k141_31_101 | -
NO2tex: Nitrite transport via diffusion (extracellular to periplasm) | Nitrite [extracellular space] <=> Nitrite [periplasm] | several | - | k141_110_69 or k141_187_10 or k141_200_27 or k141_243_40 or k141_31_101 | -
NO3tex: Nitrate transport via diffusion (extracellular to periplasm) | Nitrate [extracellular space] <=> Nitrate [periplasm] | several | - | k141_110_69 or k141_187_10 or k141_200_27 or k141_243_40 or k141_31_101 | -
NOtex: Nitric oxide transport via diffusion (extracellular to periplasm) | Nitric oxide [extracellular space] <=> Nitric oxide [periplasm] | several | - | k141_110_69 or k141_187_10 or k141_200_27 or k141_243_40 or k141_31_101 | -
O2Stex: Superoxide anion transport via diffusion (extracellular to periplasm) | Superoxide anion [extracellular space] <=> Superoxide anion [periplasm] | several | - | k141_110_69 or k141_187_10 or k141_200_27 or k141_243_40 or k141_31_101 | -
O2tex: Oxygen transport via diffusion (extracellular to periplasm) | O2 [extracellular space] <=> O2 [periplasm] | several | - | k141_110_69 or k141_187_10 or k141_200_27 or k141_243_40 or k141_31_101 (can also be spontaneous) | -
OAAtex: Oxaloacetate transport via diffusion extracellular to periplasm | Oxaloacetate [extracellular space] <=> Oxaloacetate [periplasm] | several | 5.3.2.2 | k141_110_69 or k141_200_27 or k141_243_40 or k141_31_101 | -
OCTAtex: Octanoate transport via diffusion (extracellular to periplasm) | Octanoate (n-C8:0) [extracellular space] <=> Octanoate (n-C8:0) [periplasm] | several | - | k141_110_69 or k141_187_10 or k141_200_27 or k141_243_40 or k141_31_101 | -
ORNtex: Ornithine transport via diffusion (extracellular to periplasm) | Ornithine [extracellular space] <=> Ornithine [periplasm] | several | - | k141_110_69 or k141_187_10 or k141_200_27 or k141_243_40 or k141_31_101 | -
OROTtex: Orotate transport via diffusion (extracellular to periplasm) | Orotate [extracellular space] <=> Orotate [periplasm] | several | - | k141_110_69 or k141_187_10 or k141_200_27 or k141_243_40 or k141_31_101 | -
PACALDtex: Phenethylacetaldehyde transport via diffusion (extracellular to periplasm) | Phenylacetaldehyde [extracellular space] <=> Phenylacetaldehyde [periplasm] | several | - | k141_110_69 or k141_187_10 or k141_200_27 or k141_243_40 or k141_31_101 | -
PEAMNtex: Phenethylamine transport via diffusion (extracellular to periplasm) | Phenethylamine [extracellular space] <=> Phenethylamine [periplasm] | several | - | k141_110_69 or k141_187_10 or k141_200_27 or k141_243_40 or k141_31_101 | -
PEPtex: Phosphoenolpyruvate transport via diffusion extracellular to periplasm | Phosphoenolpyruvate [extracellular space] <=> Phosphoenolpyruvate [periplasm] | several | - | k141_110_69 or k141_200_27 or k141_243_40 or k141_31_101 | -
PHEtex: L-phenylalanine transport via diffusion (extracellular to periplasm) | L-Phenylalanine [extracellular space] <=> L-Phenylalanine [periplasm] | several | - | k141_110_69 or k141_187_10 or k141_200_27 or k141_243_40 or k141_31_101 | -
PItex: Phosphate transport via diffusion (extracellular to periplasm) | Phosphate [extracellular space] <=> Phosphate [periplasm] | several | - | k141_110_69 or k141_187_10 or k141_200_27 or k141_243_40 or k141_31_101 | -
PNTOtex: Pantothenate transport via diffusion (extracellular to periplasm) | (R)-Pantothenate [extracellular space] <=> (R)-Pantothenate [periplasm] | several | - | k141_110_69 or k141_187_10 or k141_200_27 or k141_243_40 or k141_31_101 | -
PPALtex: Propanal transport via diffusion (extracellular to periplasm) | Propanal [extracellular space] <=> Propanal [periplasm] | several | - | k141_110_69 or k141_187_10 or k141_200_27 or k141_243_40 or k141_31_101 | -
PPAtex: Propionate transport via diffusion | Propionate (n-C3:0) [extracellular space] <=> Propionate (n-C3:0) [periplasm] | several | - | k141_110_69 or k141_187_10 or k141_200_27 or k141_243_40 or k141_31_101 | -
PPPNtex: 3-phenylpropionate transport via diffusion (extracellular to periplasm) | Phenylpropanoate [extracellular space] <=> Phenylpropanoate [periplasm] | several | - | k141_110_69 or k141_187_10 or k141_200_27 or k141_243_40 or k141_31_101 | -
PPTtex: Phosphonate transport via diffusion (extracellular to periplasm) | Phosphonate [extracellular space] <=> Phosphonate [periplasm] | several | - | k141_110_69 or k141_187_10 or k141_200_27 or k141_243_40 or k141_31_101 | -
PROGLYtex: L-Prolinylglycine transport via diffusion (extracellular to periplasm) | L-Prolinylglycine [extracellular space] <=> L-Prolinylglycine [periplasm] | several | - | k141_110_69 or k141_187_10 or k141_200_27 or k141_243_40 or k141_31_101 | -
PROtex: L-proline transport via diffusion (extracellular to periplasm) | L-Proline [extracellular space] <=> L-Proline [periplasm] | several | - | k141_110_69 or k141_187_10 or k141_200_27 or k141_243_40 or k141_31_101 | -
PSERtex: Phospho-L-serine transport via diffusion (extracellular to periplasm) | O-Phospho-L-serine [extracellular space] <=> O-Phospho-L-serine [periplasm] | several | - | k141_110_69 or k141_187_10 or k141_200_27 or k141_243_40 or k141_31_101 | -
PSURItex: Pseudouridine transport via diffusion (extracellular to periplasm) | Pseudouridine [extracellular space] <=> Pseudouridine [periplasm] | several | - | k141_110_69 or k141_200_27 or k141_243_40 or k141_31_101 | -
PTRCtex: Putrescine transport via diffusion (extracellular to periplasm) | Putrescine [extracellular space] <=> Putrescine [periplasm] | several | - | k141_110_69 or k141_187_10 or k141_200_27 or k141_243_40 or k141_31_101 | -
PYDAMtex: Pyridoxamine transport via diffusion (extracellular) | Pyridoxamine [extracellular space] <=> Pyridoxamine [periplasm] | several | - | k141_110_69 or k141_200_27 or k141_243_40 or k141_31_101 | -
PYDXNtex: Pyridoxine transport via diffusion (extracellular) | Pyridoxine [extracellular space] <=> Pyridoxine [periplasm] | several | - | k141_110_69 or k141_200_27 or k141_243_40 or k141_31_101 | -
PYDXtex: Pyridoxal transport via diffusion (extracellular) | Pyridoxal [extracellular space] <=> Pyridoxal [periplasm] | several | - | k141_110_69 or k141_200_27 or k141_243_40 or k141_31_101 | -
PYRtex: Pyruvate transport via diffusion (extracellular to periplasm) | Pyruvate [extracellular space] <=> Pyruvate [periplasm] | several | - | k141_110_69 or k141_187_10 or k141_200_27 or k141_243_40 or k141_31_101 | -
QUIN2tex: Quinate transport via diffusion (extracellular to periplasm) | Quinate [extracellular space] <=> Quinate [periplasm] | several | - | k141_110_69 or k141_200_27 or k141_243_40 or k141_31_101 | -
R5Ptex: Ribose 5-phosphate transport via diffusion (extracellular to periplasm) | Alpha-D-Ribose 5-phosphate [extracellular space] <=> Alpha-D-Ribose 5-phosphate [periplasm] | several | - | k141_110_69 or k141_187_10 or k141_200_27 or k141_243_40 or k141_31_101 | -
RAFFtex: Raffinose transport transport via diffusion extracellular to periplasm | Raffinose [extracellular space] <=> Raffinose [periplasm] | several | - | k141_110_69 or k141_200_27 or k141_243_40 or k141_31_101 | -
RIBtex: Ribose transport via diffusion (extracellular to periplasm) | D-Ribose [extracellular space] <=> D-Ribose [periplasm] | several | - | k141_110_69 or k141_187_10 or k141_200_27 or k141_243_40 or k141_31_101 | -
RMNtex: L-rhamnose transport via diffusion (extracellular to periplasm) | L-Rhamnose [extracellular space] <=> L-Rhamnose [periplasm] | several | - | k141_110_69 or k141_187_10 or k141_200_27 or k141_243_40 or k141_31_101 | -
SBTtex: D-sorbitol transport via diffusion (extracellular to periplasm) | D-Sorbitol [extracellular space] <=> D-Sorbitol [periplasm] | several | - | k141_110_69 or k141_187_10 or k141_200_27 or k141_243_40 or k141_31_101 | -
SELtex: Selenate transport via diffusion (extracellular to periplasm) | Selenate [extracellular space] <=> Selenate [periplasm] | several | - | k141_110_69 or k141_200_27 or k141_243_40 or k141_31_101 | -
SERtex: L-serine transport via diffusion (extracellular to periplasm) | L-Serine [extracellular space] <=> L-Serine [periplasm] | several | - | k141_110_69 or k141_187_10 or k141_200_27 or k141_243_40 or k141_31_101 | -
SKMtex: Shikimate transport via diffusion (extracellular to periplasm) | Shikimate [extracellular space] <=> Shikimate [periplasm] | several | - | k141_110_69 or k141_187_10 or k141_200_27 or k141_243_40 or k141_31_101 | -
SLNTtex: Selenite transport via diffusion (extracellular to periplasm) | Selenite [extracellular space] <=> Selenite [periplasm] | several | - | k141_110_69 or k141_200_27 or k141_243_40 or k141_31_101 | -
SO3tex: Sulfite transport via diffusion (extracellular to periplasm) | Sulfite [extracellular space] <=> Sulfite [periplasm] | several | - | k141_110_69 or k141_187_10 or k141_200_27 or k141_243_40 or k141_31_101 | -
SO4tex: Sulfate transport via diffusion (extracellular to periplasm) | Sulfate [extracellular space] <=> Sulfate [periplasm] | several | - | k141_110_69 or k141_187_10 or k141_200_27 or k141_243_40 or k141_31_101 | -
SPMDtex: Spermidine transport via diffusion (extracellular to periplasm) | Spermidine [extracellular space] <=> Spermidine [periplasm] | several | - | k141_110_69 or k141_187_10 or k141_200_27 or k141_243_40 or k141_31_101 | -
SUCCtex: Succinate transport via diffusion (extracellular to periplasm) | Succinate [extracellular space] <=> Succinate [periplasm] | several | - | k141_110_69 or k141_187_10 or k141_200_27 or k141_243_40 or k141_31_101 | -
SUCRtex: Sucrose transport transport via diffusion (extracellular to periplasm) | Sucrose [extracellular space] <=> Sucrose [periplasm] | several | - | k141_110_69 or k141_200_27 or k141_21_7 or k141_243_40 or k141_31_101 | -
SUCtpp: Sucrose transport via permease | Sucrose [periplasm] => Sucrose [cytosol] | several | - | k141_103_41 | -
SULFACtex: Sulfoaceate transport via diffusion (extracellular to periplasm) | Sulfoacetate [extracellular space] <=> Sulfoacetate [periplasm] | several | - | k141_110_69 or k141_187_10 or k141_200_27 or k141_243_40 or k141_31_101 | -
TAGtex: D Tagatose transport via diffusion extracellular to periplasm | D-Tagatose [extracellular space] <=> D-Tagatose [periplasm] | several | - | k141_110_69 or k141_200_27 or k141_243_40 or k141_31_101 | -
TARTRDtex: D-tartrate transport via diffusion (extracellular to periplasm) | D-tartrate [extracellular space] <=> D-tartrate [periplasm] | several | - | k141_110_69 or k141_200_27 or k141_243_40 or k141_31_101 | -
TARTRtex: Tartrate transport via diffusion (extracellular to periplasm) | L-tartrate [extracellular space] <=> L-tartrate [periplasm] | several | - | k141_110_69 or k141_187_10 or k141_200_27 or k141_243_40 or k141_31_101 | -
TAURtex: Taurine transport via diffusion (extracellular to periplasm) | Taurine [extracellular space] <=> Taurine [periplasm] | several | - | k141_110_69 or k141_187_10 or k141_200_27 or k141_243_40 or k141_31_101 | -
TCYNTtex: Thiocyanate transport via diffusion (extracellular to periplasm) | Thiocyanate [extracellular space] <=> Thiocyanate [periplasm] | several | - | k141_110_69 or k141_187_10 or k141_200_27 or k141_243_40 or k141_31_101 | -
TETtex: Tetrathionate transport via diffusion extracellular to periplasm | Tetrathionate [extracellular space] <=> Tetrathionate [periplasm] | several | - | k141_110_69 or k141_200_27 or k141_243_40 or k141_31_101 | -
THMDtex: Thymidine transport via diffusion (extracellular to periplasm) | Thymidine [extracellular space] <=> Thymidine [periplasm] | several | - | k141_110_69 or k141_187_10 or k141_200_27 or k141_243_40 or k141_31_101 | -
THMtex: Thiamine transport via diffusion (extracellular to periplasm) | Thiamin [extracellular space] <=> Thiamin [periplasm] | several | - | k141_110_69 or k141_187_10 or k141_200_27 or k141_243_40 or k141_31_101 | -
THRPtex: Phospho-L-threonine transport via diffusion (extracellular to periplasm) | L-Threonine O-3-phosphate [extracellular space] <=> L-Threonine O-3-phosphate [periplasm] | several | - | k141_110_69 or k141_187_10 or k141_200_27 or k141_243_40 or k141_31_101 | -
THRtex: L-threonine transport via diffusion (extracellular to periplasm) | L-Threonine [extracellular space] <=> L-Threonine [periplasm] | several | - | k141_110_69 or k141_187_10 or k141_200_27 or k141_243_40 or k141_31_101 | -
THYMtex: Thymine transport via diffusion (extracellular to periplasm) | Thymine [extracellular space] <=> Thymine [periplasm] | several | - | k141_110_69 or k141_187_10 or k141_200_27 or k141_243_40 or k141_31_101 | -
TMAOtex: Trimethylamine N-oxide transport via diffusion (extracellular to periplasm) | Trimethylamine N-oxide [extracellular space] <=> Trimethylamine N-oxide [periplasm] | several | - | k141_110_69 or k141_187_10 or k141_200_27 or k141_243_40 or k141_31_101 | -
TMAtex: Trimethylamine transport via diffusion (extracellular to periplasm) | Trimethylamine [extracellular space] <=> Trimethylamine [periplasm] | several | - | k141_110_69 or k141_187_10 or k141_200_27 or k141_243_40 or k141_31_101 | -
TREtex: Trehalose transport via diffusion (extracellular to periplasm) | Trehalose [extracellular space] <=> Trehalose [periplasm] | several | - | k141_110_69 or k141_187_10 or k141_200_27 or k141_243_40 or k141_31_101 | -
TRPtex: L-tryptophan transport via diffusion (extracellular to periplasm) | L-Tryptophan [extracellular space] <=> L-Tryptophan [periplasm] | several | - | k141_110_69 or k141_187_10 or k141_200_27 or k141_243_40 or k141_31_101 | -
TSULtex: Thiosulfate transport via diffusion (extracellular to periplasm) | Thiosulfate [extracellular space] <=> Thiosulfate [periplasm] | several | - | k141_110_69 or k141_187_10 or k141_200_27 or k141_243_40 or k141_31_101 | -
TTRCYCtex: Tetracycline transport via diffusion (extracellular to periplasm) | Tetracycline [extracellular space] <=> Tetracycline [periplasm] | several | - | k141_110_69 or k141_200_27 or k141_243_40 or k141_31_101 | -
TYMtex: Tyramine transport via diffusion (extracellular to periplasm) | Tyramine [extracellular space] <=> Tyramine [periplasm] | several | - | k141_110_69 or k141_187_10 or k141_200_27 or k141_243_40 or k141_31_101 | -
TYRPtex: Phopho-L-tyrosine transport via diffusion (extracellular to periplasm) | Phosphotyrosine [extracellular space] <=> Phosphotyrosine [periplasm] | several | - | k141_110_69 or k141_187_10 or k141_200_27 or k141_243_40 or k141_31_101 | -
TYRtex: L-tyrosine transport via diffusion (extracellular to periplasm) | L-Tyrosine [extracellular space] <=> L-Tyrosine [periplasm] | several | - | k141_110_69 or k141_187_10 or k141_200_27 or k141_243_40 or k141_31_101 | -
UACGAMtex: UDP-N-acetyl-D-glucosamine transport via diffusion (extracellular to periplasm) | UDP-N-acetyl-D-glucosamine [extracellular space] <=> UDP-N-acetyl-D-glucosamine [periplasm] | several | - | k141_110_69 or k141_187_10 or k141_200_27 or k141_243_40 or k141_31_101 | -
UDPACGALtex: UDP-N-acetyl-D-galactosamine transport via diffusion (extracellular to periplasm) | UDP-N-acetyl-D-galactosamine [extracellular space] <=> UDP-N-acetyl-D-galactosamine [periplasm] | several | - | k141_110_69 or k141_187_10 or k141_200_27 or k141_243_40 or k141_31_101 | -
UDPGALtex: UDPgalactose transport via diffusion (extracellular to periplasm) | UDPgalactose [extracellular space] <=> UDPgalactose [periplasm] | several | - | k141_110_69 or k141_187_10 or k141_200_27 or k141_243_40 or k141_31_101 | -
UDPGLCURtex: UDP-D-glucuronate transport via diffusion (extracellular to periplasm) | UDP-D-glucuronate [extracellular space] <=> UDP-D-glucuronate [periplasm] | several | - | k141_110_69 or k141_187_10 or k141_200_27 or k141_243_40 or k141_31_101 | -
UDPGtex: UDPglucose transport via diffusion (extracellular to periplasm) | UDPglucose [extracellular space] <=> UDPglucose [periplasm] | several | - | k141_110_69 or k141_187_10 or k141_200_27 or k141_243_40 or k141_31_101 | -
UMPtex: UMP transport via diffusion (extracellular to periplasm) | UMP [extracellular space] <=> UMP [periplasm] | several | - | k141_110_69 or k141_187_10 or k141_200_27 or k141_243_40 or k141_31_101 | -
URATEtex: Uric acid transport | Urate [extracellular space] <=> Urate [periplasm] | several | - | k141_110_69 or k141_200_27 or k141_243_40 or k141_31_101 | -
URAtex: Uracil transport via diffusion (extracellular to periplasm) | Uracil [extracellular space] <=> Uracil [periplasm] | several | - | k141_110_69 or k141_187_10 or k141_200_27 or k141_243_40 or k141_31_101 | -
UREAtex: Urea transport via diffusion (extracellular to periplasm) | Urea [extracellular space] <=> Urea [periplasm] | several | - | k141_110_69 or k141_187_10 or k141_200_27 or k141_243_40 or k141_31_101 | -
VALtex: L-valine transport via diffusion (extracellular to periplasm) | L-Valine [extracellular space] <=> L-Valine [periplasm] | several | - | k141_110_69 or k141_187_10 or k141_200_27 or k141_243_40 or k141_31_101 | -
XANtex: Xanthine transport via diffusion (extracellular to periplasm) | Xanthine [extracellular space] <=> Xanthine [periplasm] | several | - | k141_110_69 or k141_187_10 or k141_200_27 or k141_243_40 or k141_31_101 | -
XMPtex: XMP transport via diffusion (extracellular to periplasm) | Xanthosine 5'-phosphate [extracellular space] <=> Xanthosine 5'-phosphate [periplasm] | several | - | k141_110_69 or k141_187_10 or k141_200_27 or k141_243_40 or k141_31_101 | -
XTSNtex: Xanthosine transport via diffusion (extracellular to periplasm) | Xanthosine [extracellular space] <=> Xanthosine [periplasm] | several | - | k141_110_69 or k141_187_10 or k141_200_27 or k141_243_40 or k141_31_101 | -
XYLUtex: L-xylulose transport via diffusion (extracellular to periplasm) | L-Xylulose [extracellular space] <=> L-Xylulose [periplasm] | several | - | k141_110_69 or k141_187_10 or k141_200_27 or k141_243_40 or k141_31_101 | -
XYLtex: D-xylose transport via diffusion (extracellular to periplasm) | D-Xylose [extracellular space] <=> D-Xylose [periplasm] | several | - | k141_110_69 or k141_187_10 or k141_200_27 or k141_243_40 or k141_31_101 | -
Zn2tex: Zinc (Zn+2) transport via diffusion (extracellular to periplasm) | Zinc [extracellular space] <=> Zinc [periplasm] | several | - | k141_110_69 or k141_187_10 or k141_200_27 or k141_243_40 or k141_31_101 | -